Bacteroides xylanisolvens SD CC 1b (cgj-tang/MAMBO_MCMC_run): COA SYNTHESIS
Organism: Bacteroides xylanisolvens SD CC 1b
3 reactions and 4 genes.
The model file names no subsystems; reactions are grouped by the subsystem or pathway that their identifiers have in BiGG, VMH, KEGG or MetaCyc, so a group may be only a fragment of its pathway.

1. 2 dehydropantoate 2 reductase (DPRr), EC 1.1.1.169
   2-Dehydropantoate + proton + Nicotinamide adenine dinucleotide phosphate - reduced <=> Nicotinamide adenine dinucleotide phosphate + (R)-Pantoate  (cytosol)
   Genes: 0000000.0.peg.4532 or 0000000.0.peg.90

2. Phosphopantetheine adenylyltransferase (EC 2.7.7.3) (PTPAT)
   ATP + proton + Pantetheine 4'-phosphate => Dephospho-CoA + Diphosphate  (cytosol)
   Genes: 0000000.0.peg.532

3. (R)-4-Phosphopantothenate:L-cysteine ligase EC:6.3.2.5 (r0671)
   D-4'-Phosphopantothenate + CTP + L-cysteine => N-((R)-4-Phosphopantothenoyl)-L-cysteine + CMP + proton + Diphosphate  (cytosol)
   Genes: 0000000.0.peg.4794